# Steroid degradation - Vibrio cholerae O1 El Tor MS6
KEGG pathway vcs00984
Organism: Vibrio cholerae O1 El Tor MS6 (Prokaryotes > Bacteria > other Gammaproteobacteria > Vibrio)
Projected from a reference pathway through KEGG orthologs, so not all of it need apply to this organism.
Class: Metabolism > Xenobiotics biodegradation and metabolism

[Reactions]
* 3-[(3aS,4S,5R,7aS)-5-Hydroxy-7a-methyl-1-oxooctahydro-1H-inden-4-yl]-3-oxopropanoyl-CoA => Acetyl-CoA + (3aS,4S,5R,7aS)-5-Hydroxy-7a-methyl-1-oxooctahydro-1H-indene-4-carboxyl-CoA. 3-[(3aS,4S,5R,7aS)-5-Hydroxy-7a-methyl-1-oxooctahydro-1H-inden-4-yl]-3-oxopropanoyl-CoA + CoA <=> (3aS,4S,5R,7aS)-5-Hydroxy-7a-methyl-1-oxooctahydro-1H-indene-4-carboxyl-CoA + Acetyl-CoA (R13479, EC 2.3.1.16). Catalysed by acetyl-CoA acyltransferase: MS6_0026, MS6_0838.
* 9-Carboxy-6-methyl-3,7-dioxononanoyl-CoA => Acetyl-CoA + 7-Carboxy-4-methyl-5-oxoheptanoyl-CoA. 9-Carboxy-6-methyl-3,7-dioxononanoyl-CoA + CoA <=> 7-Carboxy-4-methyl-5-oxoheptanoyl-CoA + Acetyl-CoA (R13483, EC 2.3.1.16). Catalysed by acetyl-CoA acyltransferase: MS6_0026, MS6_0838.
* 3,24-Dioxocholest-4-en-26-oyl-CoA => Propanoyl-CoA + 3-Oxochol-4-en-24-oyl-CoA. 3,24-Dioxocholest-4-en-26-oyl-CoA + CoA <=> 3-Oxochol-4-en-24-oyl-CoA + Propanoyl-CoA (R13467, EC 2.3.1.16). Catalysed by acetyl-CoA acyltransferase: MS6_0026, MS6_0838.
* 3,22-Dioxochol-4-en-24-oyl-CoA => Acetyl-CoA + 3-Oxopregnene-20-carboxyl-CoA. 3,22-Dioxochol-4-en-24-oyl-CoA + CoA <=> 3-Oxopregnene-20-carboxyl-CoA + Acetyl-CoA (R13471, EC 2.3.1.16). Catalysed by acetyl-CoA acyltransferase: MS6_0026, MS6_0838.
